Pathway: Biosynthesis of secondary metabolites - Shewanella baltica OS185 (part 3 of 3)
KEGG pathway sbm01110
Organism: Shewanella baltica OS185 (Prokaryotes > Bacteria > other Gammaproteobacteria > Shewanella)
Projected from a reference pathway through KEGG orthologs, so not all of it need apply to this organism.

## Further reactions
* Phosphatidate <=> 1-Acyl-sn-glycerol 3-phosphate. Phosphatidate + CoA <=> 1-Acyl-sn-glycerol 3-phosphate + Acyl-CoA (R02241, EC 2.3.1.51). Catalysed by 1-acyl-sn-glycerol-3-phosphate acyltransferase: Shew185_3796.
* 1,2-Diacyl-sn-glycerol <=> Phosphatidate. ATP + 1,2-Diacyl-sn-glycerol <=> ADP + Phosphatidate (R02240, EC 2.7.1.107). Catalysed by diacylglycerol kinase (ATP): Shew185_1837.
* Phosphatidylcholine <=> (9Z,12Z,15Z)-Octadecatrienoic acid. Phosphatidylcholine + H2O <=> 1-Acyl-sn-glycero-3-phosphocholine + (9Z,12Z,15Z)-Octadecatrienoic acid (R07859, EC 3.1.1.4). Catalysed by phospholipase A1/A2: Shew185_0926.
* Phosphatidylcholine <=> (9Z,12Z,15Z)-Octadecatrienoic acid. Phosphatidylcholine + H2O <=> 2-Acyl-sn-glycero-3-phosphocholine + (9Z,12Z,15Z)-Octadecatrienoic acid (R07860, EC 3.1.1.32). Catalysed by phospholipase A1/A2: Shew185_0926.
* ADP <=> ATP. ATP + NDP <=> ADP + Nucleoside triphosphate (R00331, EC 2.7.4.6). Catalysed by nucleoside-diphosphate kinase: Shew185_2377.
* L-Glutamate 5-semialdehyde <=> L-Glutamyl 5-phosphate. L-Glutamate 5-semialdehyde + Orthophosphate + NADP+ <=> L-Glutamyl 5-phosphate + NADPH + H+ (R03313, EC 1.2.1.41). Catalysed by glutamate-5-semialdehyde dehydrogenase: Shew185_3415, Shew185_4285.
* N-Acetyl-L-glutamate 5-semialdehyde <=> N-Acetyl-L-glutamate 5-phosphate. N-Acetyl-L-glutamate 5-semialdehyde + Orthophosphate + NADP+ <=> N-Acetyl-L-glutamate 5-phosphate + NADPH + H+ (R03443, EC 1.2.1.38). Catalysed by N-acetyl-gamma-glutamyl-phosphate reductase: Shew185_4095.
* L-Ornithine <=> Putrescine. L-Ornithine <=> Putrescine + CO2 (R00670, EC 4.1.1.17). Catalysed by ornithine decarboxylase: Shew185_0465, Shew185_4053.
* S-Adenosylmethioninamine + Putrescine <=> Spermidine. S-Adenosylmethioninamine + Putrescine <=> 5'-Methylthioadenosine + Spermidine (R01920, EC 2.5.1.16). Catalysed by spermidine synthase: Shew185_0890.
* sn-Glycerol 3-phosphate <=> Glycerone phosphate. sn-Glycerol 3-phosphate + NAD+ <=> Glycerone phosphate + NADH + H+ (R00842, EC 1.1.1.94). Catalysed by glycerol-3-phosphate dehydrogenase (NAD(P)+): Shew185_0046.
* sn-Glycerol 3-phosphate <=> Glycerone phosphate. sn-Glycerol 3-phosphate + NADP+ <=> Glycerone phosphate + NADPH + H+ (R00844, EC 1.1.1.94). Catalysed by glycerol-3-phosphate dehydrogenase (NAD(P)+): Shew185_0046.
* sn-Glycerol 3-phosphate <=> Glycerone phosphate. sn-Glycerol 3-phosphate + FAD <=> Glycerone phosphate + FADH2 (R00848, EC 1.1.5.3). Catalysed by glycerol-3-phosphate dehydrogenase: Shew185_3497.
* sn-Glycerol 3-phosphate <=> 1-Acyl-sn-glycerol 3-phosphate. sn-Glycerol 3-phosphate + Acyl-CoA <=> 1-Acyl-sn-glycerol 3-phosphate + CoA (R00851, EC 2.3.1.15). Catalysed by glycerol-3-phosphate O-acyltransferase: Shew185_4177.
* sn-Glycerol 3-phosphate <=> 1-Acyl-sn-glycerol 3-phosphate. Acyl phosphate + sn-Glycerol 3-phosphate <=> 1-Acyl-sn-glycerol 3-phosphate + Orthophosphate (R12241, EC 2.3.1.275). Catalysed by acyl phosphate:glycerol-3-phosphate acyltransferase: Shew185_1193.
* D-Ribulose 5-phosphate <=> D-Xylulose 5-phosphate (R01529, EC 5.1.3.1). Catalysed by ribulose-phosphate 3-epimerase: Shew185_4077.
* 2-Polyprenyl-6-methoxyphenol <=> 2-Polyprenyl-6-methoxy-1,4-benzoquinone. 2-Polyprenyl-6-methoxyphenol + Oxygen <=> 2-Polyprenyl-6-methoxy-1,4-benzoquinone + H2O (R08773, EC 1.14.13.-). Catalysed by 2-octaprenyl-6-methoxyphenol hydroxylase: Shew185_3679.
* 2-Polyprenyl-6-methoxy-1,4-benzoquinone <=> 2-Polyprenyl-3-methyl-6-methoxy-1,4-benzoquinone. 2-Polyprenyl-6-methoxy-1,4-benzoquinone + S-Adenosyl-L-methionine <=> 2-Polyprenyl-3-methyl-6-methoxy-1,4-benzoquinone + S-Adenosyl-L-homocysteine (R08774). Catalysed by demethylmenaquinone methyltransferase / 2-methoxy-6-polyprenyl-1,4-benzoquinol methylase: Shew185_0419.
* 2-Polyprenyl-3-methyl-6-methoxy-1,4-benzoquinone <=> 2-Polyprenyl-3-methyl-5-hydroxy-6-methoxy-1,4-benzoquinone. 2-Polyprenyl-3-methyl-6-methoxy-1,4-benzoquinone + Reduced acceptor + Oxygen <=> 2-Polyprenyl-3-methyl-5-hydroxy-6-methoxy-1,4-benzoquinone + Acceptor + H2O (R08775, EC 1.14.13.-). Catalysed by 3-demethoxyubiquinol 3-hydroxylase: Shew185_3301.
* D-Fructose 1,6-bisphosphate <=> Glycerone phosphate + D-Glyceraldehyde 3-phosphate (R01068, EC 4.1.2.13). Catalysed by fructose-bisphosphate aldolase, class II: Shew185_3537.
* D-Glyceraldehyde 3-phosphate <=> Glycerone phosphate (R01015, EC 5.3.1.1). Catalysed by triosephosphate isomerase (TIM): Shew185_3284.
* D-Glyceraldehyde 3-phosphate <=> 3-Phospho-D-glyceroyl phosphate. D-Glyceraldehyde 3-phosphate + Orthophosphate + NAD+ <=> 3-Phospho-D-glyceroyl phosphate + NADH + H+ (R01061, EC 1.2.1.12). Catalysed by glyceraldehyde 3-phosphate dehydrogenase (phosphorylating): Shew185_2153, Shew185_2155.
* D-Glyceraldehyde 3-phosphate + D-Fructose 6-phosphate <=> D-Erythrose 4-phosphate + D-Xylulose 5-phosphate. D-Fructose 6-phosphate + D-Glyceraldehyde 3-phosphate <=> D-Erythrose 4-phosphate + D-Xylulose 5-phosphate (R01067, EC 2.2.1.1). Catalysed by transketolase: Shew185_3540.
* D-Glyceraldehyde 3-phosphate + Sedoheptulose 7-phosphate <=> D-Xylulose 5-phosphate + D-Ribose 5-phosphate. Sedoheptulose 7-phosphate + D-Glyceraldehyde 3-phosphate <=> D-Ribose 5-phosphate + D-Xylulose 5-phosphate (R01641, EC 2.2.1.1). Catalysed by transketolase: Shew185_3540.
* D-Ribose 5-phosphate <=> 5-Phospho-alpha-D-ribose 1-diphosphate. ATP + D-Ribose 5-phosphate <=> AMP + 5-Phospho-alpha-D-ribose 1-diphosphate (R01049, EC 2.7.6.1). Catalysed by ribose-phosphate pyrophosphokinase: Shew185_3618.
* D-Ribose 5-phosphate <=> D-Ribulose 5-phosphate (R01056, EC 5.3.1.6). Catalysed by ribose 5-phosphate isomerase A: Shew185_3389.
* D-Glyceraldehyde 3-phosphate + Sedoheptulose 7-phosphate <=> D-Erythrose 4-phosphate + D-Fructose 6-phosphate. Sedoheptulose 7-phosphate + D-Glyceraldehyde 3-phosphate <=> D-Erythrose 4-phosphate + D-Fructose 6-phosphate (R08575, EC 2.2.1.2). Catalysed by transaldolase: Shew185_1111.
* D-Fructose 6-phosphate <=> D-Fructose 1,6-bisphosphate. D-Fructose 1,6-bisphosphate + H2O <=> D-Fructose 6-phosphate + Orthophosphate (R00762, EC 3.1.3.11). Catalysed by fructose-1,6-bisphosphatase I: Shew185_3721.
* 2-Oxoadipate <=> Glutaryl-CoA. 2-Oxoadipate + CoA + NAD+ <=> Glutaryl-CoA + CO2 + NADH + H+ (R01933, EC 1.2.1.-). Catalysed by dihydrolipoyl dehydrogenase: Shew185_3932; 2-oxoglutarate dehydrogenase E2 component (dihydrolipoamide succinyltransferase): Shew185_2507.
* Indole <=> L-Tryptophan. L-Serine + Indole <=> L-Tryptophan + H2O (R00674, EC 4.2.1.20). Catalysed by tryptophan synthase alpha chain: Shew185_2727; tryptophan synthase beta chain: Shew185_2726.
* S-Adenosyl-L-methionine <=> S-Adenosylmethioninamine. S-Adenosyl-L-methionine + H+ <=> S-Adenosylmethioninamine + CO2 (R00178, EC 4.1.1.50). Catalysed by S-adenosylmethionine decarboxylase: Shew185_1762.
* L-Arginine <=> Agmatine. L-Arginine <=> Agmatine + CO2 (R00566, EC 4.1.1.19). Catalysed by arginine decarboxylase: Shew185_1761.
* Agmatine <=> N-Carbamoylputrescine. Agmatine + H2O <=> N-Carbamoylputrescine + Ammonia (R01416, EC 3.5.3.12). Catalysed by agmatine deiminase: Shew185_3139.
* Prephenate <=> 3-(4-Hydroxyphenyl)pyruvate. Prephenate + NAD+ <=> 3-(4-Hydroxyphenyl)pyruvate + CO2 + NADH + H+ (R01728, EC 1.3.1.12). Catalysed by chorismate mutase / prephenate dehydrogenase: Shew185_1259.
* Isocitrate <=> 2-Oxoglutarate. Isocitrate + NAD+ <=> 2-Oxoglutarate + CO2 + NADH + H+ (R00709, EC 1.1.1.41). Catalysed by isocitrate dehydrogenase (NAD+): Shew185_1354.
* Isocitrate <=> Oxalosuccinate. Isocitrate + NADP+ <=> Oxalosuccinate + NADPH + H+ (R01899, EC 1.1.1.42). Catalysed by isocitrate dehydrogenase: Shew185_2468.
* Oxalosuccinate <=> 2-Oxoglutarate. Oxalosuccinate <=> 2-Oxoglutarate + CO2 (R00268, EC 1.1.1.42). Catalysed by isocitrate dehydrogenase: Shew185_2468.
* (S)-Malate <=> Fumarate. (S)-Malate <=> Fumarate + H2O (R01082, EC 4.2.1.2). Catalysed by fumarate hydratase, class I: Shew185_1944; fumarate hydratase, class II: Shew185_0516.
* D-Glucose 1-phosphate <=> alpha-D-Glucose 6-phosphate (R00959, EC 5.4.2.2). Catalysed by phosphoglucomutase: Shew185_2146.
* alpha-D-Glucose 6-phosphate <=> beta-D-Glucose 6-phosphate (R02739, EC 5.1.3.15, 5.3.1.9). Catalysed by glucose-6-phosphate 1-epimerase: Shew185_1722; glucose-6-phosphate isomerase: Shew185_1110.
* beta-D-Glucose 6-phosphate <=> D-Glucono-1,5-lactone 6-phosphate. beta-D-Glucose 6-phosphate + NADP+ <=> D-Glucono-1,5-lactone 6-phosphate + NADPH + H+ (R02736, EC 1.1.1.363, 1.1.1.49). Catalysed by glucose-6-phosphate 1-dehydrogenase: Shew185_2130.
* D-Glucono-1,5-lactone 6-phosphate <=> 6-Phospho-D-gluconate. D-Glucono-1,5-lactone 6-phosphate + H2O <=> 6-Phospho-D-gluconate (R02035, EC 3.1.1.31). Catalysed by 6-phosphogluconolactonase: Shew185_2131.
* 6-Phospho-D-gluconate <=> D-Ribulose 5-phosphate. 6-Phospho-D-gluconate + NADP+ <=> D-Ribulose 5-phosphate + CO2 + NADPH + H+ (R01528, EC 1.1.1.44). Catalysed by 6-phosphogluconate dehydrogenase: Shew185_2842.
* 6-Phospho-D-gluconate <=> D-Ribulose 5-phosphate. 6-Phospho-D-gluconate + NAD+ <=> D-Ribulose 5-phosphate + CO2 + NADH + H+ (R10221, EC 1.1.1.343). Catalysed by 6-phosphogluconate dehydrogenase: Shew185_2842.
* beta-D-Glucose 6-phosphate <=> D-Glucono-1,5-lactone 6-phosphate. beta-D-Glucose 6-phosphate + NAD+ <=> D-Glucono-1,5-lactone 6-phosphate + NADH + H+ (R10907, EC 1.1.1.363). Catalysed by glucose-6-phosphate 1-dehydrogenase: Shew185_2130.
* alpha-D-Glucose 6-phosphate <=> beta-D-Fructose 6-phosphate (R02740, EC 5.3.1.9). Catalysed by glucose-6-phosphate isomerase: Shew185_1110.
* alpha-D-Glucose 6-phosphate <=> D-Fructose 6-phosphate (R13199, EC 5.3.1.9). Catalysed by glucose-6-phosphate isomerase: Shew185_1110.
* D-Glucose 1-phosphate <=> D-Glucose 6-phosphate (R08639, EC 5.4.2.2). Catalysed by phosphoglucomutase: Shew185_2146.
* D-Glucose 6-phosphate <=> D-Glucose. ATP + D-Glucose <=> ADP + D-Glucose 6-phosphate (R00299, EC 2.7.1.2). Catalysed by glucokinase: Shew185_1397.
* D-Glucose <=> D-Glucono-1,5-lactone. D-Glucose + Quinone <=> D-Glucono-1,5-lactone + Hydroquinone (R00305, EC 1.1.5.9). Catalysed by glucose dehydrogenase: Shew185_1996.
* D-Gluconic acid <=> 6-Phospho-D-gluconate. ATP + D-Gluconic acid <=> ADP + 6-Phospho-D-gluconate (R01737, EC 2.7.1.12). Catalysed by gluconokinase: Shew185_4056.
* D-Glucose 6-phosphate <=> D-Fructose 6-phosphate (R00771, EC 5.3.1.9). Catalysed by glucose-6-phosphate isomerase: Shew185_1110.
* 1D-myo-Inositol 3-phosphate <=> myo-Inositol. 1D-myo-Inositol 3-phosphate + H2O <=> myo-Inositol + Orthophosphate (R01187, EC 3.1.3.25). Catalysed by myo-inositol-1(or 4)-monophosphatase: Shew185_2390.
* Starch <=> D-Glucose 1-phosphate. Starch + Orthophosphate <=> Amylose + D-Glucose 1-phosphate (R02111, EC 2.4.1.1). Catalysed by glycogen phosphorylase: Shew185_1323; 4-alpha-glucanotransferase: Shew185_1320.
* L-Homoserine <=> O-Succinyl-L-homoserine. Succinyl-CoA + L-Homoserine <=> CoA + O-Succinyl-L-homoserine (R01777, EC 2.3.1.46). Catalysed by homoserine O-succinyltransferase/O-acetyltransferase: Shew185_1488.
* O-Succinyl-L-homoserine <=> Succinate + L-Cystathionine. O-Succinyl-L-homoserine + L-Cysteine <=> L-Cystathionine + Succinate (R03260, EC 2.5.1.48). Catalysed by cystathionine gamma-synthase: Shew185_0536.
* Succinate <=> Succinyl-CoA. ATP + Succinate + CoA <=> ADP + Orthophosphate + Succinyl-CoA (R00405, EC 6.2.1.5). Catalysed by succinyl-CoA synthetase alpha subunit: Shew185_2505; succinyl-CoA synthetase beta subunit: Shew185_2506.
* Succinate <=> Fumarate. Quinone + Succinate <=> Hydroquinone + Fumarate (R02164, EC 1.3.5.1). Catalysed by succinate dehydrogenase flavoprotein subunit: Shew185_0615, Shew185_3960; succinate dehydrogenase flavoprotein subunit: Shew185_2510; succinate dehydrogenase iron-sulfur subunit: Shew185_2509; succinate dehydrogenase cytochrome b subunit: Shew185_2512; succinate dehydrogenase membrane anchor subunit: Shew185_2511; succinate dehydrogenase iron-sulfur subunit: Shew185_0614, Shew185_3959; succinate dehydrogenase subunit C: Shew185_0616, Shew185_3961, Shew185_3962.
* Succinate <=> Fumarate. Succinate + 2 Ferricytochrome c <=> Fumarate + 2 Ferrocytochrome c (R13137, EC 1.3.2.4). Catalysed by fumarate reductase (cytochrome): Shew185_3505.
* L-Threonine <=> Glycine. L-Threonine <=> Glycine + Acetaldehyde (R00751, EC 4.1.2.48). Catalysed by threonine aldolase: Shew185_3026.
* L-Threonine <=> 2-Oxobutanoate. L-Threonine <=> 2-Oxobutanoate + Ammonia (R00996, EC 4.3.1.19). Catalysed by threonine dehydratase: Shew185_4006.
* Fe-coproporphyrin III <=> Coproporphyrin III. Fe-coproporphyrin III + 2 H+ <=> Coproporphyrin III + Fe2+ (R11329, EC 4.99.1.9). Catalysed by protoporphyrin/coproporphyrin ferrochelatase: Shew185_2583, Shew185_3036.
* Aminofructose 6-phosphate <=> Iminoerythrose 4-phosphate. Aminofructose 6-phosphate + D-Ribose 5-phosphate <=> Iminoerythrose 4-phosphate + Sedoheptulose 7-phosphate (R06590, EC 2.2.1.1). Catalysed by transketolase: Shew185_3540.
* AMP <=> ADP. ATP + AMP <=> 2 ADP (R00127, EC 2.7.4.3). Catalysed by adenylate kinase: Shew185_2584.
* IMP <=> 1-(5'-Phosphoribosyl)-5-formamido-4-imidazolecarboxamide. IMP + H2O <=> 1-(5'-Phosphoribosyl)-5-formamido-4-imidazolecarboxamide (R01127, EC 3.5.4.10). Catalysed by phosphoribosylaminoimidazolecarboxamide formyltransferase / IMP cyclohydrolase: Shew185_3913.
* IMP <=> Xanthosine 5'-phosphate. IMP + NAD+ + H2O <=> Xanthosine 5'-phosphate + NADH + H+ (R01130, EC 1.1.1.205). Catalysed by IMP dehydrogenase: Shew185_2999.
* Xanthosine 5'-phosphate <=> Xanthine. Xanthosine 5'-phosphate + Diphosphate <=> Xanthine + 5-Phospho-alpha-D-ribose 1-diphosphate (R02142, EC 2.4.2.8). Catalysed by hypoxanthine phosphoribosyltransferase: Shew185_3590.
* Xanthosine 5'-phosphate <=> Xanthosine. Xanthosine 5'-phosphate + H2O <=> Xanthosine + Orthophosphate (R02719, EC 3.1.3.5). Catalysed by 5'-nucleotidase: Shew185_3010; 5'-nucleotidase: Shew185_1728; 5'/3'-nucleotidase: Shew185_3131; 5'-nucleotidase / UDP-sugar diphosphatase: Shew185_2625.
* Xanthosine <=> Xanthine. Xanthosine + Orthophosphate <=> Xanthine + alpha-D-Ribose 1-phosphate (R02297, EC 2.4.2.1). Catalysed by purine-nucleoside phosphorylase: Shew185_3084; purine-nucleoside phosphorylase: Shew185_3227; purine/pyrimidine-nucleoside phosphorylase: Shew185_0265.
* L-Asparagine <=> L-Aspartate. L-Asparagine + H2O <=> L-Aspartate + Ammonia (R00485, EC 3.5.1.1). Catalysed by L-asparaginase: Shew185_0619, Shew185_2295; L-asparaginase / beta-aspartyl-peptidase: Shew185_1930.
* Sulfate <=> Adenylyl sulfate. ATP + Sulfate <=> Diphosphate + Adenylyl sulfate (R00529, EC 2.7.7.4). Catalysed by sulfate adenylyltransferase subunit 1: Shew185_0929; sulfate adenylyltransferase subunit 2: Shew185_0928.
* L-Asparagine <=> L-Aspartate. ATP + L-Aspartate + L-Glutamine + H2O <=> AMP + Diphosphate + L-Asparagine + L-Glutamate (R00578, EC 6.3.5.4). Catalysed by asparagine synthase (glutamine-hydrolysing): Shew185_1726.
* Ethanol <=> Acetaldehyde. Ethanol + NAD+ <=> Acetaldehyde + NADH + H+ (R00754, EC 1.1.1.1). Catalysed by S-(hydroxymethyl)glutathione dehydrogenase / alcohol dehydrogenase: Shew185_2408; acetaldehyde dehydrogenase / alcohol dehydrogenase: Shew185_1948; alcohol dehydrogenase: Shew185_1312.
* 5-Phosphoribosylamine <=> 5-Phospho-alpha-D-ribose 1-diphosphate. 5-Phosphoribosylamine + Diphosphate + L-Glutamate <=> L-Glutamine + 5-Phospho-alpha-D-ribose 1-diphosphate + H2O (R01072, EC 2.4.2.14). Catalysed by amidophosphoribosyltransferase: Shew185_2755.
* L-Leucine <=> 4-Methyl-2-oxopentanoate. L-Leucine + H2O + NAD+ <=> 4-Methyl-2-oxopentanoate + Ammonia + NADH + H+ (R01088, EC 1.4.1.9). Catalysed by leucine dehydrogenase: Shew185_2476.
* L-Leucine <=> 4-Methyl-2-oxopentanoate. L-Leucine + 2-Oxoglutarate <=> 4-Methyl-2-oxopentanoate + L-Glutamate (R01090, EC 2.6.1.42). Catalysed by branched-chain amino acid aminotransferase: Shew185_4027.
* Butanoyl-CoA <=> Crotonoyl-CoA. Butanoyl-CoA + NAD+ <=> Crotonoyl-CoA + NADH + H+ (R01171, EC 1.3.1.44). Catalysed by enoyl-[acyl-carrier protein] reductase / trans-2-enoyl-CoA reductase (NAD+): Shew185_1599.
* alpha-D-Glucose <=> beta-D-Glucose (R01602, EC 5.1.3.3). Catalysed by aldose 1-epimerase: Shew185_0633.
* beta-D-Glucose <=> beta-D-Glucose 6-phosphate. ATP + beta-D-Glucose <=> ADP + beta-D-Glucose 6-phosphate (R01600, EC 2.7.1.2). Catalysed by glucokinase: Shew185_1397.
* Apo-[acyl-carrier protein] <=> Acyl-carrier protein. CoA + Apo-[acyl-carrier protein] <=> Adenosine 3',5'-bisphosphate + Acyl-carrier protein (R01625, EC 2.7.8.7). Catalysed by holo-[acyl-carrier protein] synthase: Shew185_1249.
* alpha-D-Glucose <=> alpha-D-Glucose 6-phosphate. ATP + alpha-D-Glucose <=> ADP + alpha-D-Glucose 6-phosphate (R01786, EC 2.7.1.2). Catalysed by glucokinase: Shew185_1397.
* (S)-3-Hydroxybutanoyl-CoA <=> Acetoacetyl-CoA. (S)-3-Hydroxybutanoyl-CoA + NAD+ <=> Acetoacetyl-CoA + NADH + H+ (R01975, EC 1.1.1.35). Catalysed by 3-hydroxyacyl-CoA dehydrogenase / enoyl-CoA hydratase / 3-hydroxybutyryl-CoA epimerase: Shew185_2780; 3-hydroxyacyl-CoA dehydrogenase / enoyl-CoA hydratase / 3-hydroxybutyryl-CoA epimerase / enoyl-CoA isomerase: Shew185_0016.
* N-Acetylornithine <=> N-Acetyl-L-glutamate 5-semialdehyde. N-Acetylornithine + 2-Oxoglutarate <=> N-Acetyl-L-glutamate 5-semialdehyde + L-Glutamate (R02283, EC 2.6.1.11). Catalysed by acetylornithine/N-succinyldiaminopimelate aminotransferase: Shew185_3754.
* Prunasin <=> Mandelonitrile. Prunasin + H2O <=> Mandelonitrile + D-Glucose (R02558, EC 3.2.1.21). Catalysed by beta-glucosidase: Shew185_1185; beta-glucosidase: Shew185_1183.
* Prunasin <=> Amygdalin. Prunasin + D-Glucose <=> Amygdalin + H2O (R02985, EC 3.2.1.21). Catalysed by beta-glucosidase: Shew185_1185; beta-glucosidase: Shew185_1183.
* (S)-3-Hydroxybutanoyl-CoA <=> Crotonoyl-CoA. (S)-3-Hydroxybutanoyl-CoA <=> Crotonoyl-CoA + H2O (R03026, EC 4.2.1.17). Catalysed by 3-hydroxyacyl-CoA dehydrogenase / enoyl-CoA hydratase / 3-hydroxybutyryl-CoA epimerase: Shew185_2780; 3-hydroxyacyl-CoA dehydrogenase / enoyl-CoA hydratase / 3-hydroxybutyryl-CoA epimerase / enoyl-CoA isomerase: Shew185_0016.
* Links (S)-2-Methylbutanoyl-CoA and CoA. (S)-2-Methylbutanoyl-CoA + Enzyme N6-(dihydrolipoyl)lysine <=> CoA + [Dihydrolipoyllysine-residue (2-methylpropanoyl)transferase] S-(2-methylbutanoyl)dihydrolipoyllysine (R03174, EC 2.3.1.168). Catalysed by 2-oxoisovalerate dehydrogenase E2 component (dihydrolipoyl transacylase): Shew185_2151.
* 5-Phosphoribosylamine <=> 5'-Phosphoribosylglycinamide. ATP + 5-Phosphoribosylamine + Glycine <=> ADP + Orthophosphate + 5'-Phosphoribosylglycinamide (R04144, EC 6.3.4.13). Catalysed by phosphoribosylamine---glycine ligase: Shew185_3914.
* 5'-Phosphoribosylglycinamide <=> 5'-Phosphoribosyl-N-formylglycinamide. 10-Formyltetrahydrofolate + 5'-Phosphoribosylglycinamide <=> Tetrahydrofolate + 5'-Phosphoribosyl-N-formylglycinamide (R04325, EC 2.1.2.2). Catalysed by phosphoribosylglycinamide formyltransferase 1: Shew185_1729.
* 5'-Phosphoribosyl-N-formylglycinamide <=> 2-(Formamido)-N1-(5'-phosphoribosyl)acetamidine. ATP + 5'-Phosphoribosyl-N-formylglycinamide + L-Glutamine + H2O <=> ADP + Orthophosphate + 2-(Formamido)-N1-(5'-phosphoribosyl)acetamidine + L-Glutamate (R04463, EC 6.3.5.3). Catalysed by phosphoribosylformylglycinamidine synthase: Shew185_2994.
* 2-(Formamido)-N1-(5'-phosphoribosyl)acetamidine <=> Aminoimidazole ribotide. ATP + 2-(Formamido)-N1-(5'-phosphoribosyl)acetamidine <=> ADP + Orthophosphate + Aminoimidazole ribotide (R04208, EC 6.3.3.1). Catalysed by phosphoribosylformylglycinamidine cyclo-ligase: Shew185_1730.
* Aminoimidazole ribotide <=> 5-Carboxyamino-1-(5-phospho-D-ribosyl)imidazole. ATP + Aminoimidazole ribotide + HCO3- <=> ADP + Orthophosphate + 5-Carboxyamino-1-(5-phospho-D-ribosyl)imidazole (R07404, EC 6.3.4.18). Catalysed by 5-(carboxyamino)imidazole ribonucleotide synthase: Shew185_1102.
* 5-Carboxyamino-1-(5-phospho-D-ribosyl)imidazole <=> 1-(5-Phospho-D-ribosyl)-5-amino-4-imidazolecarboxylate (R07405, EC 5.4.99.18). Catalysed by 5-(carboxyamino)imidazole ribonucleotide mutase: Shew185_1103.
* 1-(5-Phospho-D-ribosyl)-5-amino-4-imidazolecarboxylate <=> 1-(5'-Phosphoribosyl)-5-amino-4-(N-succinocarboxamide)-imidazole. ATP + 1-(5-Phospho-D-ribosyl)-5-amino-4-imidazolecarboxylate + L-Aspartate <=> ADP + Orthophosphate + 1-(5'-Phosphoribosyl)-5-amino-4-(N-succinocarboxamide)-imidazole (R04591, EC 6.3.2.6). Catalysed by phosphoribosylaminoimidazole-succinocarboxamide synthase: Shew185_0527.
* 1-(5'-Phosphoribosyl)-5-amino-4-(N-succinocarboxamide)-imidazole <=> 1-(5'-Phosphoribosyl)-5-amino-4-imidazolecarboxamide. 1-(5'-Phosphoribosyl)-5-amino-4-(N-succinocarboxamide)-imidazole <=> Fumarate + 1-(5'-Phosphoribosyl)-5-amino-4-imidazolecarboxamide (R04559, EC 4.3.2.2). Catalysed by adenylosuccinate lyase: Shew185_2473.
* 1-(5'-Phosphoribosyl)-5-amino-4-imidazolecarboxamide <=> 1-(5'-Phosphoribosyl)-5-formamido-4-imidazolecarboxamide. 10-Formyltetrahydrofolate + 1-(5'-Phosphoribosyl)-5-amino-4-imidazolecarboxamide <=> Tetrahydrofolate + 1-(5'-Phosphoribosyl)-5-formamido-4-imidazolecarboxamide (R04560, EC 2.1.2.3). Catalysed by phosphoribosylaminoimidazolecarboxamide formyltransferase / IMP cyclohydrolase: Shew185_3913.
* 5'-Phosphoribosylglycinamide <=> 5'-Phosphoribosyl-N-formylglycinamide. Formate + ATP + 5'-Phosphoribosylglycinamide <=> ADP + Orthophosphate + 5'-Phosphoribosyl-N-formylglycinamide (R06974, EC 6.3.1.21). Catalysed by phosphoribosylglycinamide formyltransferase 2: Shew185_1059.
* (2S,3S)-3-Hydroxy-2-methylbutanoyl-CoA <=> 2-Methylacetoacetyl-CoA. (2S,3S)-3-Hydroxy-2-methylbutanoyl-CoA + NAD+ <=> 2-Methylacetoacetyl-CoA + NADH + H+ (R04203, EC 1.1.1.35). Catalysed by 3-hydroxyacyl-CoA dehydrogenase / enoyl-CoA hydratase / 3-hydroxybutyryl-CoA epimerase: Shew185_2780; 3-hydroxyacyl-CoA dehydrogenase / enoyl-CoA hydratase / 3-hydroxybutyryl-CoA epimerase / enoyl-CoA isomerase: Shew185_0016.
* (2S,3S)-3-Hydroxy-2-methylbutanoyl-CoA <=> 2-Methylbut-2-enoyl-CoA. (2S,3S)-3-Hydroxy-2-methylbutanoyl-CoA <=> 2-Methylbut-2-enoyl-CoA + H2O (R04204, EC 4.2.1.17). Catalysed by 3-hydroxyacyl-CoA dehydrogenase / enoyl-CoA hydratase / 3-hydroxybutyryl-CoA epimerase: Shew185_2780; 3-hydroxyacyl-CoA dehydrogenase / enoyl-CoA hydratase / 3-hydroxybutyryl-CoA epimerase / enoyl-CoA isomerase: Shew185_0016.
* 2-Octaprenyl-6-methoxy-1,4-benzoquinone <=> 2-Octaprenyl-3-methyl-6-methoxy-1,4-benzoquinone. 2-Octaprenyl-6-methoxy-1,4-benzoquinone + S-Adenosyl-L-methionine <=> 2-Octaprenyl-3-methyl-6-methoxy-1,4-benzoquinone + S-Adenosyl-L-homocysteine (R04990). Catalysed by demethylmenaquinone methyltransferase / 2-methoxy-6-polyprenyl-1,4-benzoquinol methylase: Shew185_0419.
* 2-Octaprenyl-3-methyl-5-hydroxy-6-methoxy-1,4-benzoquinone <=> Ubiquinone-8. 2-Octaprenyl-3-methyl-5-hydroxy-6-methoxy-1,4-benzoquinone + S-Adenosyl-L-methionine <=> Ubiquinone-8 + S-Adenosyl-L-homocysteine (R05614, EC 2.1.1.64). Catalysed by 2-polyprenyl-6-hydroxyphenyl methylase / 3-demethylubiquinone-9 3-methyltransferase: Shew185_2288.
* UDP-glucose <=> D-Glucose 1-phosphate. UTP + D-Glucose 1-phosphate <=> Diphosphate + UDP-glucose (R00289, EC 2.7.7.9). Catalysed by UTP--glucose-1-phosphate uridylyltransferase: Shew185_1478.
* D-Fructose <=> D-Fructose 6-phosphate. ATP + D-Fructose <=> ADP + D-Fructose 6-phosphate (R00760, EC 2.7.1.4). Catalysed by fructokinase: Shew185_0064, Shew185_1186, Shew185_1470.
* Sucrose <=> D-Fructose. Sucrose + H2O <=> D-Fructose + D-Glucose (R00801, EC 3.2.1.20). Catalysed by alpha-glucosidase: Shew185_2039, Shew185_2329.
* (S)-3-Methyl-2-oxopentanoic acid + Enzyme N6-(lipoyl)lysine <=> [Dihydrolipoyllysine-residue (2-methylpropanoyl)transferase] S-(2-methylbutanoyl)dihydrolipoyllysine + CO2 (R04225, EC 1.2.4.4). Catalysed by 2-oxoisovalerate dehydrogenase E1 component subunit alpha: Shew185_2149; 2-oxoisovalerate dehydrogenase E1 component subunit beta: Shew185_2150.
* Enzyme N6-(dihydrolipoyl)lysine + NAD+ <=> Enzyme N6-(lipoyl)lysine + NADH + H+ (R07618, EC 1.8.1.4). Catalysed by dihydrolipoyl dehydrogenase: Shew185_3932.

## Other genes on the map
* Shew185_4342: Rhodanese domain protein [K02439; EC 2.8.1.1]
* Shew185_1713: fatty acid/phospholipid synthesis protein PlsX [K03621; EC 2.3.1.274]
* Shew185_3195: Sterol-binding domain protein [K24843]
* Shew185_2731: conserved hypothetical protein [K28697; EC 2.3.1.-]
* Shew185_2732: IucA/IucC family protein [K28698; EC 6.3.2.63]

## Modules complete in this genome
* Valine/isoleucine biosynthesis, pyruvate => valine / 2-oxobutanoate => isoleucine (M00019)
* Cysteine biosynthesis, serine => cysteine (M00021)
* Shikimate pathway, phosphoenolpyruvate + erythrose-4P => chorismate (M00022)
* Tryptophan biosynthesis, chorismate => tryptophan (M00023)
* Phenylalanine biosynthesis, chorismate => phenylpyruvate => phenylalanine (M00024)
* Riboflavin biosynthesis, plants and bacteria, GTP => riboflavin/FMN/FAD (M00125)
* Histidine biosynthesis, PRPP => histidine (M00026)
* Glyoxylate cycle (M00012)
* Menaquinone biosynthesis, chorismate (+ polyprenyl-PP) => menaquinol (M00116)
* Ubiquinone biosynthesis, prokaryotes, chorismate (+ polyprenyl-PP) => ubiquinol (M00117)
* Threonine biosynthesis, aspartate => homoserine => threonine (M00018)
* Heme biosynthesis, plants and bacteria, glutamate => heme (M00121)
* Leucine biosynthesis, 2-oxoisovalerate => 2-oxoisocaproate (M00432)
* dTDP-L-Rha biosynthesis, Glc-1P => dTDP-L-Rha (M00793)
* Ubiquinone biosynthesis, O2-independent, prokaryotes, chorismate (+ polyprenyl-PP) => ubiquinol (M00989)
* Putrebactin biosynthesis, putrescine => putrebactin (M01055)
